One subsystem of 29332.0 (lanl/friendlyNets), a genome-scale metabolic model of Domibacillus aminovorans: 4 reactions and 11 genes.
The model file names no subsystems; reactions are grouped by the subsystem or pathway that their identifiers have in BiGG, VMH, KEGG or MetaCyc, so a group may be only a fragment of its pathway.

reaction | equation | compartment | EC | gene rule | PMID
ATP:glycerol 3-phosphotransferase | ATP + Glycerol -> ADP + H+ + Glycerol-3-phosphate | cytosol | 2.7.1.30 | WP_018392425.1 | -
Glycerol:NAD+ oxidoreductase | NAD + Glycerol <-> NADH + H+ + D-Glyceraldehyde | cytosol | 1.1.1.-, 1.1.1.1, 1.1.1.21 | WP_063974891.1 or WP_063975565.1 or WP_018394731.1 | -
D-Glyceraldehyde:NAD+ oxidoreductase | H2O + NAD + D-Glyceraldehyde -> NADH + 2 H+ + Glycerate | cytosol | 1.2.1.3 | WP_018393416.1 or WP_018394405.1 or WP_063975173.1 or WP_231373268.1 or WP_063975242.1 | -
ATP:glycerone phosphotransferase | ATP + Glycerone -> ADP + H+ + Glycerone-phosphate | cytosol | 2.7.1.29 | WP_018394956.1 or WP_063975078.1 | -

Subsystem: Glycerolipid metabolism